Propanoate metabolism in Lacticaseibacillus paracasei subsp. paracasei ATCC 25302 = DSM 5622 = JCM 8130
Subsystem of Lactobacillus paracasei subsp. paracasei JCM 8130 (Tjmoutinho/Lactobacillus), a genome-scale metabolic model of Lacticaseibacillus paracasei subsp. paracasei ATCC 25302 = DSM 5622 = JCM 8130. It holds 8 reactions and 11 genes.
The model file names no subsystems; reactions are grouped by the subsystem or pathway that their identifiers have in BiGG, VMH, KEGG or MetaCyc, so a group may be only a fragment of its pathway.

1. (S)-2-Methyl-3-oxopropanoyl-CoA:pyruvate carboxyltransferase, EC 2.1.3.1
   Pyruvate + D-methylmalonyl-CoA <-> Oxaloacetate + Propionyl-CoA  (cytosol)
   Genes: 1226298_._3_._peg_._1432

2. Malonyl-CoA:pyruvate carboxytransferase, EC 2.1.3.1
   Pyruvate + Malonyl-CoA <-> Acetyl-CoA + Oxaloacetate  (cytosol)
   Genes: 1226298_._3_._peg_._1432

3. propanoyl-CoA:formate C-propanoyltransferase, EC 2.3.1.-, 2.3.1.54
   CoA + 2-Oxobutyrate <-> Formate + Propionyl-CoA  (cytosol)
   Genes: 1226298_._3_._peg_._1385

4. propanoyl-CoA:phosphate propanoyltransferase, EC 2.3.1.-, 2.3.1.222, 2.3.1.8
   Phosphate + Propionyl-CoA <-> CoA + Propionyl phosphate  (cytosol)
   Genes: 1226298_._3_._peg_._970

5. ATP:propanoate phosphotransferase, EC 2.7.2.1, 2.7.2.15
   ATP + Propionate <-> ADP + Propionyl phosphate  (cytosol)
   Genes: 1226298_._3_._peg_._159 or 1226298_._3_._peg_._2195

6. 3-oxopropanoate:NADP+ oxidoreductase (CoA-malonylating), EC 1.2.1.-, 1.2.1.18, 1.2.1.75
   NADP + CoA + 3-Oxopropanoate <-> NADPH + H+ + Malonyl-CoA  (cytosol)
   Genes: 1226298_._3_._peg_._92

7. (S)-Methylmalonyl-CoA hydrolase, EC 3.1.2.17
   H2O + D-methylmalonyl-CoA <-> CoA + H+ + Methylmalonate  (cytosol)
   Genes: 1226298_._3_._peg_._1998

8. 2-Hydroxybutyrate:NAD+ oxidoreductase, EC 1.1.1.27
   NAD + 2-Hydroxybutyrate <-> NADH + H+ + 2-Oxobutyrate  (cytosol)
   Genes: 1226298_._3_._peg_._1294 or 1226298_._3_._peg_._2612 or 1226298_._3_._peg_._2667 or 1226298_._3_._peg_._571